One subsystem of Sinorhizobium_meliloti_1021_SEED_model (diCenzo-GC/S_meliloti_TnSeq_redundancy), a genome-scale metabolic model of Sinorhizobium meliloti 1021: 12 reactions and 6 genes.
The model file names no subsystems; reactions are grouped by the subsystem or pathway that their identifiers have in BiGG, VMH, KEGG or MetaCyc, so a group may be only a fragment of its pathway.

reaction | equation | compartment | EC | gene rule | PMID
isopentenyl-diphosphate:NAD(P)+ oxidoreductase | H+ + 1-Hydroxy-2-methyl-2-butenyl 4-diphosphate + NADPH -> Isopentenyldiphosphate + NADP + H2O | cytosol_0 | 1.17.1.2 | smc00016 | -
Geranyl-diphosphate:isopentenyl-diphosphate geranyltrans-transferase | Isopentenyldiphosphate + Geranyldiphosphate -> PPi + Farnesyldiphosphate | cytosol_0 | 2.5.1.1 | smc03884 | -
Undecaprenyl diphosphate synthase | 8 Isopentenyldiphosphate + Farnesyldiphosphate -> Bactoprenyl diphosphate + 8 PPi | cytosol_0 | 2.5.1.31 | smc02097 | -
Hexaprenyl-pyrophosphate-synthase | 3 Isopentenyldiphosphate + Farnesyldiphosphate -> all-trans-Hexaprenyl diphosphate + 3 PPi | cytosol_0 | 2.5.1.83 | unknown gene | -
Dimethylallyl-diphosphate:isopentenyl-diphosphate | Isopentenyldiphosphate + DMAPP -> PPi + Geranyldiphosphate | cytosol_0 | 2.5.1.1 | smc03884 | -
dimethyallyl diphosphate:NADP+ oxidoreductase | H+ + 1-Hydroxy-2-methyl-2-butenyl 4-diphosphate + NADPH -> NADP + H2O + DMAPP | cytosol_0 | 1.17.1.2 | smc00016 | -
1-Deoxy-D-xylulose-5-phosphate isomeroreductase | NADP + 2-C-methyl-D-erythritol4-phosphate <-> H+ + 1-deoxy-D-xylulose5-phosphate + NADPH | cytosol_0 | 1.1.1.267 | smc03105 | -
1-hydroxy-2-methyl-2-(E)-butenyl 4-diphosphate reductase (ipdp) | H+ + NADH + 1-Hydroxy-2-methyl-2-butenyl 4-diphosphate -> Isopentenyldiphosphate + H2O + NAD | cytosol_0 | 1.17.1.2 | smc00016 | -
1-hydroxy-2-methyl-2-(E)-butenyl 4-diphosphate reductase (dmpp) | H+ + NADH + 1-Hydroxy-2-methyl-2-butenyl 4-diphosphate -> H2O + NAD + DMAPP | cytosol_0 | 1.17.1.2 | smc00016 | -
CTP: 2-C-Methyl-D-erythritol 4-phosphate cytidylyltransferase | 2-C-methyl-D-erythritol4-phosphate + CTP <-> 4--cytidine5-diphospho-2-C-methyl-D-erythritol + PPi | cytosol_0 | 2.7.7.60 | smc01040 | -
ATP: 4-(Cytidine 5'-diphospho)-2-C-methyl-D-erythritol | 4--cytidine5-diphospho-2-C-methyl-D-erythritol + ATP <-> 2-phospho-4--cytidine5-diphospho-2-C-methyl-D-erythritol + ADP | cytosol_0 | 2.7.1.148 | smc00862 | -
2-Phospho-4-(cytidine 5'-diphospho)-2-C-methyl-D-erythritol | 2-phospho-4--cytidine5-diphospho-2-C-methyl-D-erythritol <-> 2-C-methyl-D-erythritol2-4-cyclodiphosphate + CMP | cytosol_0 | 4.6.1.12 | smc01040 | -

Genes: smc01040, smc00862, smc00016, smc03105, smc03884, smc02097

Subsystem: Terpenoid backbone biosynthesis